33038.0 (lanl/friendlyNets): biotin biosynthesis I
Organism: Mediterraneibacter gnavus
10 reactions and 5 genes.
The model file names no subsystems; reactions are grouped by the subsystem or pathway that their identifiers have in BiGG, VMH, KEGG or MetaCyc, so a group may be only a fragment of its pathway.

- Dethiobiotin + 2 S-Adenosyl-L-methionine + L-Cysteine -> L-Alanine + 2 L-Methionine + BIOT + 2 5'-Deoxyadenosine in the cytosol. biotin synthase (EC 2.8.1.6), encoded by QRT30664.1.
- S-Adenosyl-L-methionine + Malonyl-acyl-carrierprotein- -> S-Adenosyl-homocysteine + Malonyl-acp-methyl-ester in the cytosol. rxn41452_c0 (EC 2.1.1.197), no gene assigned.
- Malonyl-acp-methyl-ester + Malonyl-acyl-carrierprotein- <-> CO2 + ACP + 3-Ketoglutaryl-ACP-methyl-ester in the cytosol. 3-oxo-glutaryl-[acp] methyl ester synthase, encoded by QRT29827.1.
- 3-Ketoglutaryl-ACP-methyl-ester + NADPH + H+ <-> 3-Hydroxyglutaryl-ACP-methyl-ester + NADP in the cytosol. 3-oxo-glutaryl-[acp] methyl ester reductase (EC 1.1.1.100), encoded by QRT29828.1.
- 3-Hydroxyglutaryl-ACP-methyl-ester -> Enoylglutaryl-ACP-methyl-esters + H2O in the cytosol. RXN-11477 (EC 4.2.1.59), encoded by QRT29825.1.
- NADPH + H+ + Enoylglutaryl-ACP-methyl-esters -> Glutaryl-ACP-methyl-esters + NADP in the cytosol. RXN-11478 (EC 1.3.1.10), no gene assigned.
- Malonyl-acyl-carrierprotein- + Glutaryl-ACP-methyl-esters -> CO2 + ACP + 3-Ketopimeloyl-ACP-methyl-esters in the cytosol. RXN-11479 (EC 2.3.1.41), no gene assigned.
- 3-Ketopimeloyl-ACP-methyl-esters + NADPH + H+ <-> NADP + 3-hydroxypimeloyl-ACP-methyl-esters in the cytosol. 3-oxo-pimeloyl-[acp] methyl ester reductase (EC 1.1.1.100), encoded by QRT29711.1 or QRT29828.1.
- 3-hydroxypimeloyl-ACP-methyl-esters -> Enoylpimeloyl-ACP-methyl-esters + H2O in the cytosol. RXN-11481 (EC 4.2.1.59), encoded by QRT29825.1.
- NADPH + H+ + Enoylpimeloyl-ACP-methyl-esters -> NADP + O-[S-(6-methoxycarbonylhexanoyl)pantetheine-4'-phosphoryl]-L-serine(1-) residue in the cytosol. RXN-11482 (EC 1.3.1.10), no gene assigned.